One subsystem of AGORA2 Clostridioides difficile QCD 97b34, a genome-scale metabolic model of Clostridioides difficile QCD 97b34, version 2.01: 11 reactions and 13 genes.

- D-Glutamate ⇌ 5-Oxo-D-proline + H2O in the cytosol. D-Glutamate hydro-lyase (cyclizing), encoded by QAD_RS0209655.
- D-Glutamate ⇌ L-glutamate in the cytosol. glutamate racemase (EC 5.1.1.3), encoded by 479833.4.3156.peg. MetaNetX MNXR31606.
- 4-Aminobutanoate + 2-Oxoglutarate ⇌ L-glutamate + Succinic semialdehyde in the cytosol. 4-aminobutyrate transaminase (EC 2.6.1.19), no gene assigned. MetaNetX MNXR30569.
- 2-Oxoglutarate + L-alanine ⇌ L-glutamate + Pyruvate in the cytosol. L-Alanine Transaminase (EC 2.6.1.2), encoded by 479833.4.869.peg. Rhea 19456; KEGG R00258; MetaNetX MNXR95698.
- ATP + L-glutamate + H+ ⇌ ADP + L-Glutamyl 1-phosphate in the cytosol. ATP:L-glutamate 1-phosphotransferase, encoded by QAD_RS0216085 or WP_009891585.1.
- ATP + L-glutamate + Ammonium → ADP + L-glutamine + H+ + phosphate in the cytosol. Glutamine Synthetase (EC 6.3.1.2), encoded by 479833.4.874_20.peg. Rhea 16172; KEGG R00253; MetaNetX MNXR100024.
- L-glutamine + H2O → L-glutamate + Ammonium in the cytosol. glutaminase (EC 1.4.1.13, 1.4.7.1, 3.5.1.2, 3.5.1.38, 4.3.3.6, 6.3.4.2, 6.3.5.2, 6.3.5.4, 6.3.5.5), encoded by 479833.4.110.peg. Rhea 15892; KEGG R00256; MetaNetX MNXR100030.
- L-glutamate + H+ → 4-Aminobutanoate + CO2 in the cytosol. Glutamate Decarboxylase (EC 4.1.1.15), encoded by KNZ77_RS04770 [WP_003437158.1] or WP_009892114.1 or QAD_RS0204835. Rhea 17788; KEGG R00261; MetaNetX MNXR95942.
- 2 L-glutamate + NADP+ ⇌ 2-Oxoglutarate + L-glutamine + H+ + NADPH in the cytosol. L-Glutamate:NADP+ oxidoreductase (transaminating) (EC 1.4.1.13), encoded by unknown gene and (QAD_RS0207765 or QAD_RS0204535). MetaNetX MNXR31609.
- 2-Oxoglutarate + L-glutamine + H+ + NADH → 2 L-glutamate + NAD+ in the cytosol. glutamate synthase (NADH2) (EC 1.4.1.13), encoded by 479833.4.391_1.peg. MetaNetX MNXR31608.
- 1-Pyrroline-5-carboxylate + 2 H2O + NAD+ → L-glutamate + H+ + NADH in the cytosol. 1-pyrroline-5-carboxylate dehydrogenase (EC 1.5.1.12), no gene assigned. MetaNetX MNXR69619.

Subsystem: Glutamate metabolism